EMBL GEMs Propionibacterium freudenreichii subsp freudenreichii DSM 20271: Glycine, serine, alanine, and threonine metabolism
Organism: Propionibacterium freudenreichii subsp freudenreichii DSM 20271
3 reactions and 2 genes.
The model file names no subsystems; reactions are grouped by the subsystem or pathway that their identifiers have in BiGG, VMH, KEGG or MetaCyc, so a group may be only a fragment of its pathway.

- L-Homoserine + NAD+ <=> L-Aspartate 4-semialdehyde + H+ + NADH in the cytosol. HSDx (EC 1.1.1.3), encoded by WP_013160935.1.
- L-Allo-threonine => Acetaldehyde + Glycine in the cytosol. L-allo-Threonine Aldolase (EC 4.1.2.5), encoded by WP_044636325.1.
- L-Threonine => Acetaldehyde + Glycine in the cytosol. Threonine aldolase (EC 4.1.2.5), encoded by WP_044636325.1.

Genes: WP_013160935.1, WP_044636325.1